# Degradation of aromatic compounds - Pseudomonas brassicacearum DF41
KEGG pathway pbc01220
Organism: Pseudomonas brassicacearum DF41 (Prokaryotes > Bacteria > other Gammaproteobacteria > Pseudomonas)
The steps and any description are KEGG's general ones. This genome's genes are matched to them by orthology.
Class: Pathway map

Homoprotocatechuate degradation, homoprotocatechuate => 2-oxohept-3-enedioate (module M00533, complete in this genome):
1. 3,4-Dihydroxyphenylacetate => 2-Hydroxy-5-carboxymethylmuconate semialdehyde. 3,4-Dihydroxyphenylacetate + Oxygen <=> 2-Hydroxy-5-carboxymethylmuconate semialdehyde (R03303, EC 1.13.11.15). Catalysed by 3,4-dihydroxyphenylacetate 2,3-dioxygenase: CD58_13835, CD58_18790.
2. 2-Hydroxy-5-carboxymethylmuconate semialdehyde => 5-Carboxymethyl-2-hydroxymuconate. 2-Hydroxy-5-carboxymethylmuconate semialdehyde + NAD+ + H2O <=> 5-Carboxymethyl-2-hydroxymuconate + NADH + H+ (R04418, EC 1.2.1.60). Catalysed by 5-carboxymethyl-2-hydroxymuconic-semialdehyde dehydrogenase: CD58_13840.
3. 5-Carboxymethyl-2-hydroxymuconate <=> 5-Carboxy-2-oxohept-3-enedioate (R04379, EC 5.3.3.10). Catalysed by 5-carboxymethyl-2-hydroxymuconate isomerase: CD58_07625, CD58_13830.
4. 5-Carboxy-2-oxohept-3-enedioate => 2-Hydroxyhepta-2,4-dienedioate. 5-Carboxy-2-oxohept-3-enedioate <=> 2-Hydroxyhepta-2,4-dienedioate + CO2 (R04380, EC 4.1.1.68). Catalysed by 5-oxopent-3-ene-1,2,5-tricarboxylate decarboxylase / 2-hydroxyhepta-2,4-diene-1,7-dioate isomerase: CD58_13845, CD58_13850.
5. 2-Hydroxyhepta-2,4-dienedioate => 2-Oxohept-3-enedioate. 2-Oxohept-3-enedioate <=> 2-Hydroxyhepta-2,4-dienedioate (R04134, EC 5.3.3.-). Catalysed by 5-oxopent-3-ene-1,2,5-tricarboxylate decarboxylase / 2-hydroxyhepta-2,4-diene-1,7-dioate isomerase: CD58_13845, CD58_13850.

Further reactions:
  2-Hydroxymuconate <=> gamma-Oxalocrotonate (R03966, EC 5.3.2.6). Catalysed by 4-oxalocrotonate tautomerase: CD58_10785, CD58_14090.
  2-Hydroxy-5-methyl-cis,cis-muconate <=> 2-Oxo-5-methyl-cis-muconate (R05389, EC 5.3.2.6). Catalysed by 4-oxalocrotonate tautomerase: CD58_10785, CD58_14090.
  trans-3-Hydroxycinnamate => trans-2,3-Dihydroxycinnamate. trans-3-Hydroxycinnamate + Oxygen + NADH + H+ <=> trans-2,3-Dihydroxycinnamate + H2O + NAD+ (R06787, EC 1.14.13.127). Catalysed by 3-(3-hydroxy-phenyl)propionate hydroxylase: CD58_10880, CD58_17315.
  p-Tolualdehyde => Toluate. p-Tolualdehyde + NADP+ + H2O <=> Toluate + NADPH + H+ (R05289, EC 1.2.1.28). Catalysed by benzaldehyde dehydrogenase (NAD): CD58_11770.
  2-Methylbenzaldehyde => o-Toluate. 2-Methylbenzaldehyde + NADP+ + H2O <=> o-Toluate + NADPH + H+ (R05663, EC 1.2.1.28). Catalysed by benzaldehyde dehydrogenase (NAD): CD58_11770.
  3-Methylbenzaldehyde => m-Methylbenzoate. 3-Methylbenzaldehyde + NADP+ + H2O <=> m-Methylbenzoate + NADPH + H+ (R05664, EC 1.2.1.28). Catalysed by benzaldehyde dehydrogenase (NAD): CD58_11770.
  2-Oxo-2,3-dihydrofuran-5-acetate => 3-Oxoadipate. 2-Oxo-2,3-dihydrofuran-5-acetate + H2O <=> 3-Oxoadipate (R02991, EC 3.1.1.24). Catalysed by 3-oxoadipate enol-lactonase: CD58_07130, CD58_07845.
  Benzaldehyde => Benzoate. Benzaldehyde + NAD+ + H2O <=> Benzoate + NADH + H+ (R01419, EC 1.2.1.28). Catalysed by benzaldehyde dehydrogenase (NAD): CD58_11770.
  3,4-Dihydroxybenzoate => 3-Carboxy-cis,cis-muconate. 3,4-Dihydroxybenzoate + Oxygen <=> 3-Carboxy-cis,cis-muconate (R01631, EC 1.13.11.3). Catalysed by protocatechuate 3,4-dioxygenase, alpha subunit: CD58_07115; protocatechuate 3,4-dioxygenase, beta subunit: CD58_07110.
  3-Carboxy-cis,cis-muconate => 2-Carboxy-2,5-dihydro-5-oxofuran-2-acetate. 2-Carboxy-2,5-dihydro-5-oxofuran-2-acetate <=> 3-Carboxy-cis,cis-muconate (R03307, EC 5.5.1.2). Catalysed by 3-carboxy-cis,cis-muconate cycloisomerase: CD58_07125.
  2-Carboxy-2,5-dihydro-5-oxofuran-2-acetate => 2-Oxo-2,3-dihydrofuran-5-acetate. 2-Carboxy-2,5-dihydro-5-oxofuran-2-acetate <=> 2-Oxo-2,3-dihydrofuran-5-acetate + CO2 (R03470, EC 4.1.1.44). Catalysed by 4-carboxymuconolactone decarboxylase: CD58_04480, CD58_07135, CD58_15685.
  4-Hydroxybenzoate => 3,4-Dihydroxybenzoate. 4-Hydroxybenzoate + Oxygen + NADPH + H+ <=> 3,4-Dihydroxybenzoate + NADP+ + H2O (R01298, EC 1.14.13.2). Catalysed by p-hydroxybenzoate 3-monooxygenase: CD58_06740, CD58_18720.
  3-Hydroxybenzaldehyde => 3-Hydroxybenzoate. 3-Hydroxybenzaldehyde + NAD+ + H2O <=> 3-Hydroxybenzoate + NADH + H+ (R07667, EC 1.2.1.28). Catalysed by benzaldehyde dehydrogenase (NAD): CD58_11770.
  Phenol => 4-Hydroxybenzoate. 4-Hydroxybenzoate <=> Phenol + CO2 (R01238, EC 4.1.1.61). Catalysed by flavin prenyltransferase: CD58_26055.
  epsilon-Caprolactone => 6-Hydroxyhexanoic acid. epsilon-Caprolactone + H2O <=> 6-Hydroxyhexanoic acid (R03751, EC 3.1.1.17). Catalysed by gluconolactonase: CD58_11315.
  3-(3-Hydroxyphenyl)propanoic acid => 3-(2,3-Dihydroxyphenyl)propanoate. 3-(3-Hydroxyphenyl)propanoic acid + Oxygen + NADH + H+ <=> 3-(2,3-Dihydroxyphenyl)propanoate + H2O + NAD+ (R06786, EC 1.14.13.127). Catalysed by 3-(3-hydroxy-phenyl)propionate hydroxylase: CD58_10880, CD58_17315.
  1-Hydroxymethylnaphthalene => 1-Naphthaldehyde. 1-Hydroxymethylnaphthalene + NAD+ <=> 1-Naphthaldehyde + NADH + H+ (R06917, EC 1.1.1.1). Catalysed by S-(hydroxymethyl)glutathione dehydrogenase / alcohol dehydrogenase: CD58_06175; alcohol dehydrogenase, propanol-preferring: CD58_16720; alcohol dehydrogenase: CD58_07280.
  (2-Naphthyl)methanol => 2-Naphthaldehyde. (2-Naphthyl)methanol + NAD+ <=> 2-Naphthaldehyde + NADH + H+ (R06927, EC 1.1.1.1). Catalysed by S-(hydroxymethyl)glutathione dehydrogenase / alcohol dehydrogenase: CD58_06175; alcohol dehydrogenase, propanol-preferring: CD58_16720; alcohol dehydrogenase: CD58_07280.

Modules complete in this genome:
  Homoprotocatechuate degradation, homoprotocatechuate => 2-oxohept-3-enedioate (M00533)
